Transport in Rhodotorula toruloides NP11 (part 4 of 8)
Subsystem of Rhodosporidium toruloides-GEM_v1.3.0 (ranaabarghout/kinGEMs), a genome-scale metabolic model of Rhodotorula toruloides NP11. It holds 1567 reactions and 129 genes.
The model file names no subsystems; reactions are grouped by the subsystem or pathway that their identifiers have in BiGG, VMH, KEGG or MetaCyc, so a group may be only a fragment of its pathway.

641. bicarbonate transport (r_1669)
   bicarbonate [cytoplasm] -> bicarbonate [nucleus]
   Note: Modeling reaction required for intercellular transport, gene unknown

642. r_1669_reverse
   bicarbonate [nucleus] -> bicarbonate [cytoplasm]

643. CDP transport (r_1675)
   CDP [cytoplasm] -> CDP [nucleus]
   Note: Modeling reaction required for intercellular transport, gene unknown

644. r_1675_reverse
   CDP [nucleus] -> CDP [cytoplasm]

645. CDP transport, cytoplasm-ER membrane (r_3539)
   CDP [cytoplasm] -> CDP [endoplasmic reticulum membrane]
   Note: Modeling reaction required for intercellular transport, gene unknown

646. r_3539_reverse
   CDP [endoplasmic reticulum membrane] -> CDP [cytoplasm]

647. ceramide transport (r_1676)
   ceramide-1 (C24) [Golgi] -> ceramide-1 (C24) [endoplasmic reticulum]
   Note: Modeling reaction required for intercellular transport, gene unknown

648. r_1676_reverse
   ceramide-1 (C24) [endoplasmic reticulum] -> ceramide-1 (C24) [Golgi]

649. IPC synthase (PI (1-16:0, 2-18:1) ceramide-1 (C24)) (r_3432)
   ceramide-1 (C24) [Golgi] + 1-phosphatidyl-1D-myo-inositol (1-16:0, 2-18:1) [Golgi membrane] -> inositol-P-ceramide A (C24) [Golgi] + diglyceride (1-16:0, 2-18:1) [Golgi membrane]
   Genes: RHTO_02119 and RHTO_06200

650. IPC transport (r_1851)
   inositol-P-ceramide A (C24) [Golgi] -> inositol-P-ceramide A (C24) [endoplasmic reticulum]
   Note: Modeling reaction required for intercellular transport, gene unknown

651. r_1851_reverse
   inositol-P-ceramide A (C24) [endoplasmic reticulum] -> inositol-P-ceramide A (C24) [Golgi]

652. r_3793_reverse
   diglyceride (1-16:0, 2-18:1) [Golgi membrane] -> diglyceride (1-16:0, 2-18:1) [endoplasmic reticulum membrane]

653. diglyceride (1-16:0, 2-18:1) transport, ER membrane-Golgi membrane (r_3793)
   diglyceride (1-16:0, 2-18:1) [endoplasmic reticulum membrane] -> diglyceride (1-16:0, 2-18:1) [Golgi membrane]

654. diglyceride (1-16:0, 2-18:1) transport, ER membrane-lipid particle (t_0658)
   diglyceride (1-16:0, 2-18:1) [endoplasmic reticulum membrane] -> diglyceride (1-16:0, 2-18:1) [lipid particle]

655. t_0658_reverse
   diglyceride (1-16:0, 2-18:1) [lipid particle] -> diglyceride (1-16:0, 2-18:1) [endoplasmic reticulum membrane]

656. diglyceride (1-16:0, 2-18:1) transport, ER membrane-mitochondrial membrane (t_0670)
   diglyceride (1-16:0, 2-18:1) [endoplasmic reticulum membrane] -> diglyceride (1-16:0, 2-18:1) [mitochondrial membrane]

657. t_0670_reverse
   diglyceride (1-16:0, 2-18:1) [mitochondrial membrane] -> diglyceride (1-16:0, 2-18:1) [endoplasmic reticulum membrane]

658. diglyceride (1-16:0, 2-18:1) transport, ER membrane-vacuolar membrane (t_0676)
   diglyceride (1-16:0, 2-18:1) [endoplasmic reticulum membrane] -> diglyceride (1-16:0, 2-18:1) [vacuolar membrane]

659. t_0676_reverse
   diglyceride (1-16:0, 2-18:1) [vacuolar membrane] -> diglyceride (1-16:0, 2-18:1) [endoplasmic reticulum membrane]

660. diglyceride (1-16:0, 2-18:1) transport, ER membrane-nucleus (t_0682)
   diglyceride (1-16:0, 2-18:1) [endoplasmic reticulum membrane] -> diglyceride (1-16:0, 2-18:1) [nucleus]

661. t_0682_reverse
   diglyceride (1-16:0, 2-18:1) [nucleus] -> diglyceride (1-16:0, 2-18:1) [endoplasmic reticulum membrane]

662. diglyceride (1-16:0, 2-18:1) transport, ER membrane-cytoplasm (t_0688)
   diglyceride (1-16:0, 2-18:1) [endoplasmic reticulum membrane] -> diglyceride (1-16:0, 2-18:1) [cytoplasm]

663. t_0688_reverse
   diglyceride (1-16:0, 2-18:1) [cytoplasm] -> diglyceride (1-16:0, 2-18:1) [endoplasmic reticulum membrane]

664. diglyceride (1-16:0, 2-18:1) [endoplasmic reticulum membrane] SLIME rxn (t_0859)
   diglyceride (1-16:0, 2-18:1) [endoplasmic reticulum membrane] -> 0.59494 diglyceride backbone [endoplasmic reticulum membrane] + 0.25642 C16:0 chain [cytoplasm] + 0.28246 C18:1 chain [cytoplasm]

665. diglyceride transport (r_4058)
   diglyceride backbone [endoplasmic reticulum membrane] -> diglyceride backbone [cytoplasm]
   Note: Modeling reaction required for intercellular transport, gene unknown

666. IPC synthase (PI (1-18:0, 2-18:1) ceramide-1 (C24)) (r_3434)
   ceramide-1 (C24) [Golgi] + 1-phosphatidyl-1D-myo-inositol (1-18:0, 2-18:1) [Golgi membrane] -> inositol-P-ceramide A (C24) [Golgi] + diglyceride (1-18:0, 2-18:1) [Golgi membrane]
   Genes: RHTO_02119 and RHTO_06200

667. r_3795_reverse
   diglyceride (1-18:0, 2-18:1) [Golgi membrane] -> diglyceride (1-18:0, 2-18:1) [endoplasmic reticulum membrane]

668. diglyceride (1-18:0, 2-18:1) transport, ER membrane-Golgi membrane (r_3795)
   diglyceride (1-18:0, 2-18:1) [endoplasmic reticulum membrane] -> diglyceride (1-18:0, 2-18:1) [Golgi membrane]

669. diglyceride (1-18:0, 2-18:1) transport, ER membrane-lipid particle (t_0661)
   diglyceride (1-18:0, 2-18:1) [endoplasmic reticulum membrane] -> diglyceride (1-18:0, 2-18:1) [lipid particle]

670. t_0661_reverse
   diglyceride (1-18:0, 2-18:1) [lipid particle] -> diglyceride (1-18:0, 2-18:1) [endoplasmic reticulum membrane]

671. diglyceride (1-18:0, 2-18:1) transport, ER membrane-mitochondrial membrane (t_0673)
   diglyceride (1-18:0, 2-18:1) [endoplasmic reticulum membrane] -> diglyceride (1-18:0, 2-18:1) [mitochondrial membrane]

672. t_0673_reverse
   diglyceride (1-18:0, 2-18:1) [mitochondrial membrane] -> diglyceride (1-18:0, 2-18:1) [endoplasmic reticulum membrane]

673. diglyceride (1-18:0, 2-18:1) transport, ER membrane-vacuolar membrane (t_0679)
   diglyceride (1-18:0, 2-18:1) [endoplasmic reticulum membrane] -> diglyceride (1-18:0, 2-18:1) [vacuolar membrane]

674. t_0679_reverse
   diglyceride (1-18:0, 2-18:1) [vacuolar membrane] -> diglyceride (1-18:0, 2-18:1) [endoplasmic reticulum membrane]

675. diglyceride (1-18:0, 2-18:1) transport, ER membrane-nucleus (t_0685)
   diglyceride (1-18:0, 2-18:1) [endoplasmic reticulum membrane] -> diglyceride (1-18:0, 2-18:1) [nucleus]

676. t_0685_reverse
   diglyceride (1-18:0, 2-18:1) [nucleus] -> diglyceride (1-18:0, 2-18:1) [endoplasmic reticulum membrane]

677. diglyceride (1-18:0, 2-18:1) transport, ER membrane-cytoplasm (t_0691)
   diglyceride (1-18:0, 2-18:1) [endoplasmic reticulum membrane] -> diglyceride (1-18:0, 2-18:1) [cytoplasm]

678. t_0691_reverse
   diglyceride (1-18:0, 2-18:1) [cytoplasm] -> diglyceride (1-18:0, 2-18:1) [endoplasmic reticulum membrane]

679. diglyceride (1-18:0, 2-18:1) [endoplasmic reticulum membrane] SLIME rxn (t_0862)
   diglyceride (1-18:0, 2-18:1) [endoplasmic reticulum membrane] -> 0.623 diglyceride backbone [endoplasmic reticulum membrane] + 0.28448 C18:0 chain [cytoplasm] + 0.28246 C18:1 chain [cytoplasm]

680. IPC synthase (PI (1-16:0, 2-18:2) ceramide-1 (C24)) (t_0243)
   1-phosphatidyl-1D-myo-inositol (1-16:0, 2-18:2) [Golgi membrane] + ceramide-1 (C24) [Golgi] -> diglyceride (1-16:0, 2-18:2) [Golgi membrane] + inositol-P-ceramide A (C24) [Golgi]
   Genes: RHTO_02119 and RHTO_06200

681. t_0665_reverse
   diglyceride (1-16:0, 2-18:2) [Golgi membrane] -> diglyceride (1-16:0, 2-18:2) [endoplasmic reticulum membrane]

682. diglyceride (1-16:0, 2-18:2) transport, ER membrane-lipid particle (t_0659)
   diglyceride (1-16:0, 2-18:2) [endoplasmic reticulum membrane] -> diglyceride (1-16:0, 2-18:2) [lipid particle]

683. t_0659_reverse
   diglyceride (1-16:0, 2-18:2) [lipid particle] -> diglyceride (1-16:0, 2-18:2) [endoplasmic reticulum membrane]

684. diglyceride (1-16:0, 2-18:2) transport, ER membrane-Golgi membrane (t_0665)
   diglyceride (1-16:0, 2-18:2) [endoplasmic reticulum membrane] -> diglyceride (1-16:0, 2-18:2) [Golgi membrane]

685. diglyceride (1-16:0, 2-18:2) transport, ER membrane-mitochondrial membrane (t_0671)
   diglyceride (1-16:0, 2-18:2) [endoplasmic reticulum membrane] -> diglyceride (1-16:0, 2-18:2) [mitochondrial membrane]

686. t_0671_reverse
   diglyceride (1-16:0, 2-18:2) [mitochondrial membrane] -> diglyceride (1-16:0, 2-18:2) [endoplasmic reticulum membrane]

687. diglyceride (1-16:0, 2-18:2) transport, ER membrane-vacuolar membrane (t_0677)
   diglyceride (1-16:0, 2-18:2) [endoplasmic reticulum membrane] -> diglyceride (1-16:0, 2-18:2) [vacuolar membrane]

688. t_0677_reverse
   diglyceride (1-16:0, 2-18:2) [vacuolar membrane] -> diglyceride (1-16:0, 2-18:2) [endoplasmic reticulum membrane]

689. diglyceride (1-16:0, 2-18:2) transport, ER membrane-nucleus (t_0683)
   diglyceride (1-16:0, 2-18:2) [endoplasmic reticulum membrane] -> diglyceride (1-16:0, 2-18:2) [nucleus]

690. t_0683_reverse
   diglyceride (1-16:0, 2-18:2) [nucleus] -> diglyceride (1-16:0, 2-18:2) [endoplasmic reticulum membrane]

691. diglyceride (1-16:0, 2-18:2) transport, ER membrane-cytoplasm (t_0689)
   diglyceride (1-16:0, 2-18:2) [endoplasmic reticulum membrane] -> diglyceride (1-16:0, 2-18:2) [cytoplasm]

692. t_0689_reverse
   diglyceride (1-16:0, 2-18:2) [cytoplasm] -> diglyceride (1-16:0, 2-18:2) [endoplasmic reticulum membrane]

693. diglyceride (1-16:0, 2-18:2) [endoplasmic reticulum membrane] SLIME rxn (t_0860)
   diglyceride (1-16:0, 2-18:2) [endoplasmic reticulum membrane] -> 0.28044 C18:2 chain [cytoplasm] + 0.59292 diglyceride backbone [endoplasmic reticulum membrane] + 0.25642 C16:0 chain [cytoplasm]

694. IPC synthase (PI (1-16:0, 2-18:3) ceramide-1 (C24)) (t_0244)
   1-phosphatidyl-1D-myo-inositol (1-16:0, 2-18:3) [Golgi membrane] + ceramide-1 (C24) [Golgi] -> diglyceride (1-16:0, 2-18:3) [Golgi membrane] + inositol-P-ceramide A (C24) [Golgi]
   Genes: RHTO_02119 and RHTO_06200

695. t_0666_reverse
   diglyceride (1-16:0, 2-18:3) [Golgi membrane] -> diglyceride (1-16:0, 2-18:3) [endoplasmic reticulum membrane]

696. diglyceride (1-16:0, 2-18:3) transport, ER membrane-lipid particle (t_0660)
   diglyceride (1-16:0, 2-18:3) [endoplasmic reticulum membrane] -> diglyceride (1-16:0, 2-18:3) [lipid particle]

697. t_0660_reverse
   diglyceride (1-16:0, 2-18:3) [lipid particle] -> diglyceride (1-16:0, 2-18:3) [endoplasmic reticulum membrane]

698. diglyceride (1-16:0, 2-18:3) transport, ER membrane-Golgi membrane (t_0666)
   diglyceride (1-16:0, 2-18:3) [endoplasmic reticulum membrane] -> diglyceride (1-16:0, 2-18:3) [Golgi membrane]

699. diglyceride (1-16:0, 2-18:3) transport, ER membrane-mitochondrial membrane (t_0672)
   diglyceride (1-16:0, 2-18:3) [endoplasmic reticulum membrane] -> diglyceride (1-16:0, 2-18:3) [mitochondrial membrane]

700. t_0672_reverse
   diglyceride (1-16:0, 2-18:3) [mitochondrial membrane] -> diglyceride (1-16:0, 2-18:3) [endoplasmic reticulum membrane]

701. diglyceride (1-16:0, 2-18:3) transport, ER membrane-vacuolar membrane (t_0678)
   diglyceride (1-16:0, 2-18:3) [endoplasmic reticulum membrane] -> diglyceride (1-16:0, 2-18:3) [vacuolar membrane]

702. t_0678_reverse
   diglyceride (1-16:0, 2-18:3) [vacuolar membrane] -> diglyceride (1-16:0, 2-18:3) [endoplasmic reticulum membrane]

703. diglyceride (1-16:0, 2-18:3) transport, ER membrane-nucleus (t_0684)
   diglyceride (1-16:0, 2-18:3) [endoplasmic reticulum membrane] -> diglyceride (1-16:0, 2-18:3) [nucleus]

704. t_0684_reverse
   diglyceride (1-16:0, 2-18:3) [nucleus] -> diglyceride (1-16:0, 2-18:3) [endoplasmic reticulum membrane]

705. diglyceride (1-16:0, 2-18:3) transport, ER membrane-cytoplasm (t_0690)
   diglyceride (1-16:0, 2-18:3) [endoplasmic reticulum membrane] -> diglyceride (1-16:0, 2-18:3) [cytoplasm]

706. t_0690_reverse
   diglyceride (1-16:0, 2-18:3) [cytoplasm] -> diglyceride (1-16:0, 2-18:3) [endoplasmic reticulum membrane]

707. diglyceride (1-16:0, 2-18:3) [endoplasmic reticulum membrane] SLIME rxn (t_0861)
   diglyceride (1-16:0, 2-18:3) [endoplasmic reticulum membrane] -> 0.27843 C18:3 chain [cytoplasm] + 0.59091 diglyceride backbone [endoplasmic reticulum membrane] + 0.25642 C16:0 chain [cytoplasm]

708. IPC synthase (PI (1-18:0, 2-18:2) ceramide-1 (C24)) (t_0246)
   1-phosphatidyl-1D-myo-inositol (1-18:0, 2-18:2) [Golgi membrane] + ceramide-1 (C24) [Golgi] -> diglyceride (1-18:0, 2-18:2) [Golgi membrane] + inositol-P-ceramide A (C24) [Golgi]
   Genes: RHTO_02119 and RHTO_06200

709. t_0668_reverse
   diglyceride (1-18:0, 2-18:2) [Golgi membrane] -> diglyceride (1-18:0, 2-18:2) [endoplasmic reticulum membrane]

710. diglyceride (1-18:0, 2-18:2) transport, ER membrane-lipid particle (t_0662)
   diglyceride (1-18:0, 2-18:2) [endoplasmic reticulum membrane] -> diglyceride (1-18:0, 2-18:2) [lipid particle]

711. t_0662_reverse
   diglyceride (1-18:0, 2-18:2) [lipid particle] -> diglyceride (1-18:0, 2-18:2) [endoplasmic reticulum membrane]

712. diglyceride (1-18:0, 2-18:2) transport, ER membrane-Golgi membrane (t_0668)
   diglyceride (1-18:0, 2-18:2) [endoplasmic reticulum membrane] -> diglyceride (1-18:0, 2-18:2) [Golgi membrane]

713. diglyceride (1-18:0, 2-18:2) transport, ER membrane-mitochondrial membrane (t_0674)
   diglyceride (1-18:0, 2-18:2) [endoplasmic reticulum membrane] -> diglyceride (1-18:0, 2-18:2) [mitochondrial membrane]

714. t_0674_reverse
   diglyceride (1-18:0, 2-18:2) [mitochondrial membrane] -> diglyceride (1-18:0, 2-18:2) [endoplasmic reticulum membrane]

715. diglyceride (1-18:0, 2-18:2) transport, ER membrane-vacuolar membrane (t_0680)
   diglyceride (1-18:0, 2-18:2) [endoplasmic reticulum membrane] -> diglyceride (1-18:0, 2-18:2) [vacuolar membrane]

716. t_0680_reverse
   diglyceride (1-18:0, 2-18:2) [vacuolar membrane] -> diglyceride (1-18:0, 2-18:2) [endoplasmic reticulum membrane]

717. diglyceride (1-18:0, 2-18:2) transport, ER membrane-nucleus (t_0686)
   diglyceride (1-18:0, 2-18:2) [endoplasmic reticulum membrane] -> diglyceride (1-18:0, 2-18:2) [nucleus]

718. t_0686_reverse
   diglyceride (1-18:0, 2-18:2) [nucleus] -> diglyceride (1-18:0, 2-18:2) [endoplasmic reticulum membrane]

719. diglyceride (1-18:0, 2-18:2) transport, ER membrane-cytoplasm (t_0692)
   diglyceride (1-18:0, 2-18:2) [endoplasmic reticulum membrane] -> diglyceride (1-18:0, 2-18:2) [cytoplasm]

720. t_0692_reverse
   diglyceride (1-18:0, 2-18:2) [cytoplasm] -> diglyceride (1-18:0, 2-18:2) [endoplasmic reticulum membrane]

721. diglyceride (1-18:0, 2-18:2) [endoplasmic reticulum membrane] SLIME rxn (t_0863)
   diglyceride (1-18:0, 2-18:2) [endoplasmic reticulum membrane] -> 0.28044 C18:2 chain [cytoplasm] + 0.62098 diglyceride backbone [endoplasmic reticulum membrane] + 0.28448 C18:0 chain [cytoplasm]

722. IPC synthase (PI (1-18:0, 2-18:3) ceramide-1 (C24)) (t_0247)
   1-phosphatidyl-1D-myo-inositol (1-18:0, 2-18:3) [Golgi membrane] + ceramide-1 (C24) [Golgi] -> diglyceride (1-18:0, 2-18:3) [Golgi membrane] + inositol-P-ceramide A (C24) [Golgi]
   Genes: RHTO_02119 and RHTO_06200

723. t_0669_reverse
   diglyceride (1-18:0, 2-18:3) [Golgi membrane] -> diglyceride (1-18:0, 2-18:3) [endoplasmic reticulum membrane]

724. diglyceride (1-18:0, 2-18:3) transport, ER membrane-lipid particle (t_0663)
   diglyceride (1-18:0, 2-18:3) [endoplasmic reticulum membrane] -> diglyceride (1-18:0, 2-18:3) [lipid particle]

725. t_0663_reverse
   diglyceride (1-18:0, 2-18:3) [lipid particle] -> diglyceride (1-18:0, 2-18:3) [endoplasmic reticulum membrane]

726. diglyceride (1-18:0, 2-18:3) transport, ER membrane-Golgi membrane (t_0669)
   diglyceride (1-18:0, 2-18:3) [endoplasmic reticulum membrane] -> diglyceride (1-18:0, 2-18:3) [Golgi membrane]

727. diglyceride (1-18:0, 2-18:3) transport, ER membrane-mitochondrial membrane (t_0675)
   diglyceride (1-18:0, 2-18:3) [endoplasmic reticulum membrane] -> diglyceride (1-18:0, 2-18:3) [mitochondrial membrane]

728. t_0675_reverse
   diglyceride (1-18:0, 2-18:3) [mitochondrial membrane] -> diglyceride (1-18:0, 2-18:3) [endoplasmic reticulum membrane]

729. diglyceride (1-18:0, 2-18:3) transport, ER membrane-vacuolar membrane (t_0681)
   diglyceride (1-18:0, 2-18:3) [endoplasmic reticulum membrane] -> diglyceride (1-18:0, 2-18:3) [vacuolar membrane]

730. t_0681_reverse
   diglyceride (1-18:0, 2-18:3) [vacuolar membrane] -> diglyceride (1-18:0, 2-18:3) [endoplasmic reticulum membrane]

731. diglyceride (1-18:0, 2-18:3) transport, ER membrane-nucleus (t_0687)
   diglyceride (1-18:0, 2-18:3) [endoplasmic reticulum membrane] -> diglyceride (1-18:0, 2-18:3) [nucleus]

732. t_0687_reverse
   diglyceride (1-18:0, 2-18:3) [nucleus] -> diglyceride (1-18:0, 2-18:3) [endoplasmic reticulum membrane]

733. diglyceride (1-18:0, 2-18:3) transport, ER membrane-cytoplasm (t_0693)
   diglyceride (1-18:0, 2-18:3) [endoplasmic reticulum membrane] -> diglyceride (1-18:0, 2-18:3) [cytoplasm]

734. t_0693_reverse
   diglyceride (1-18:0, 2-18:3) [cytoplasm] -> diglyceride (1-18:0, 2-18:3) [endoplasmic reticulum membrane]

735. diglyceride (1-18:0, 2-18:3) [endoplasmic reticulum membrane] SLIME rxn (t_0864)
   diglyceride (1-18:0, 2-18:3) [endoplasmic reticulum membrane] -> 0.27843 C18:3 chain [cytoplasm] + 0.61897 diglyceride backbone [endoplasmic reticulum membrane] + 0.28448 C18:0 chain [cytoplasm]

736. ceramide transport (r_1677)
   ceramide-2 (C24) [Golgi] -> ceramide-2 (C24) [endoplasmic reticulum]
   Note: Modeling reaction required for intercellular transport, gene unknown

737. r_1677_reverse
   ceramide-2 (C24) [endoplasmic reticulum] -> ceramide-2 (C24) [Golgi]

738. ceramide transport (r_1678)
   ceramide-4 (C24) [Golgi] -> ceramide-4 (C24) [endoplasmic reticulum]
   Note: Modeling reaction required for intercellular transport, gene unknown

739. r_1678_reverse
   ceramide-4 (C24) [endoplasmic reticulum] -> ceramide-4 (C24) [Golgi]

740. ceramide transport (r_1679)
   ceramide-1 (C26) [Golgi] -> ceramide-1 (C26) [endoplasmic reticulum]
   Note: Modeling reaction required for intercellular transport, gene unknown

741. r_1679_reverse
   ceramide-1 (C26) [endoplasmic reticulum] -> ceramide-1 (C26) [Golgi]

742. IPC synthase (PI (1-16:0, 2-18:1) ceramide-1 (C26)) (r_3440)
   ceramide-1 (C26) [Golgi] + 1-phosphatidyl-1D-myo-inositol (1-16:0, 2-18:1) [Golgi membrane] -> inositol-P-ceramide A (C26) [Golgi] + diglyceride (1-16:0, 2-18:1) [Golgi membrane]
   Genes: RHTO_02119 and RHTO_06200

743. IPC transport (r_1856)
   inositol-P-ceramide A (C26) [Golgi] -> inositol-P-ceramide A (C26) [endoplasmic reticulum]
   Note: Modeling reaction required for intercellular transport, gene unknown

744. r_1856_reverse
   inositol-P-ceramide A (C26) [endoplasmic reticulum] -> inositol-P-ceramide A (C26) [Golgi]

745. IPC synthase (PI (1-18:0, 2-18:1) ceramide-1 (C26)) (r_3442)
   ceramide-1 (C26) [Golgi] + 1-phosphatidyl-1D-myo-inositol (1-18:0, 2-18:1) [Golgi membrane] -> inositol-P-ceramide A (C26) [Golgi] + diglyceride (1-18:0, 2-18:1) [Golgi membrane]
   Genes: RHTO_02119 and RHTO_06200

746. IPC synthase (PI (1-16:0, 2-18:2) ceramide-1 (C26)) (t_0249)
   1-phosphatidyl-1D-myo-inositol (1-16:0, 2-18:2) [Golgi membrane] + ceramide-1 (C26) [Golgi] -> diglyceride (1-16:0, 2-18:2) [Golgi membrane] + inositol-P-ceramide A (C26) [Golgi]
   Genes: RHTO_02119 and RHTO_06200

747. IPC synthase (PI (1-16:0, 2-18:3) ceramide-1 (C26)) (t_0250)
   1-phosphatidyl-1D-myo-inositol (1-16:0, 2-18:3) [Golgi membrane] + ceramide-1 (C26) [Golgi] -> diglyceride (1-16:0, 2-18:3) [Golgi membrane] + inositol-P-ceramide A (C26) [Golgi]
   Genes: RHTO_02119 and RHTO_06200

748. IPC synthase (PI (1-18:0, 2-18:2) ceramide-1 (C26)) (t_0252)
   1-phosphatidyl-1D-myo-inositol (1-18:0, 2-18:2) [Golgi membrane] + ceramide-1 (C26) [Golgi] -> diglyceride (1-18:0, 2-18:2) [Golgi membrane] + inositol-P-ceramide A (C26) [Golgi]
   Genes: RHTO_02119 and RHTO_06200

749. IPC synthase (PI (1-18:0, 2-18:3) ceramide-1 (C26)) (t_0253)
   1-phosphatidyl-1D-myo-inositol (1-18:0, 2-18:3) [Golgi membrane] + ceramide-1 (C26) [Golgi] -> diglyceride (1-18:0, 2-18:3) [Golgi membrane] + inositol-P-ceramide A (C26) [Golgi]
   Genes: RHTO_02119 and RHTO_06200

750. ceramide transport (r_1680)
   ceramide-2 (C26) [Golgi] -> ceramide-2 (C26) [endoplasmic reticulum]
   Note: Modeling reaction required for intercellular transport, gene unknown

751. r_1680_reverse
   ceramide-2 (C26) [endoplasmic reticulum] -> ceramide-2 (C26) [Golgi]

752. ceramide transport (r_1681)
   ceramide-4 (C26) [Golgi] -> ceramide-4 (C26) [endoplasmic reticulum]
   Note: Modeling reaction required for intercellular transport, gene unknown

753. r_1681_reverse
   ceramide-4 (C26) [endoplasmic reticulum] -> ceramide-4 (C26) [Golgi]

754. D-arabinose transport (r_1707)
   D-arabinose [extracellular] -> D-arabinose [cytoplasm]
   Note: Modeling reaction required for intercellular transport, gene unknown

755. r_1707_reverse
   D-arabinose [cytoplasm] -> D-arabinose [extracellular]

756. D-erythrose 4-phosphate transport (r_1708)
   D-erythrose 4-phosphate [cytoplasm] -> D-erythrose 4-phosphate [mitochondrion]
   Note: Modeling reaction required for intercellular transport, gene unknown

757. r_1708_reverse
   D-erythrose 4-phosphate [mitochondrion] -> D-erythrose 4-phosphate [cytoplasm]

758. D-glucosamine 6-phosphate uniport (r_1713)
   alpha-D-glucosamine 6-phosphate [extracellular] -> alpha-D-glucosamine 6-phosphate [cytoplasm]
   Note: Modeling reaction required for intercellular transport, gene unknown

759. r_1713_reverse
   alpha-D-glucosamine 6-phosphate [cytoplasm] -> alpha-D-glucosamine 6-phosphate [extracellular]

760. D-sorbitol transport (r_1717)
   D-glucitol [extracellular] -> D-glucitol [cytoplasm]
   Note: Modeling reaction required for intercellular transport, gene unknown

761. r_1717_reverse
   D-glucitol [cytoplasm] -> D-glucitol [extracellular]

762. D-xylose transport (r_1719)
   D-xylose [extracellular] -> D-xylose [cytoplasm]
   Genes: RHTO_01630 or RHTO_03448 or RHTO_07444 or RHTO_06801 or RHTO_06080 or RHTO_01923
   Note: Differential proteomics expression

763. r_1719_reverse
   D-xylose [cytoplasm] -> D-xylose [extracellular]
   Genes: RHTO_01630 or RHTO_03448 or RHTO_07444 or RHTO_06801 or RHTO_06080 or RHTO_01923

764. dADP transport (r_1720)
   dADP [cytoplasm] -> dADP [nucleus]
   Note: Modeling reaction required for intercellular transport, gene unknown

765. r_1720_reverse
   dADP [nucleus] -> dADP [cytoplasm]

766. dCDP transport (r_1721)
   dCDP [cytoplasm] -> dCDP [nucleus]
   Note: Modeling reaction required for intercellular transport, gene unknown

767. r_1721_reverse
   dCDP [nucleus] -> dCDP [cytoplasm]

768. deamino-NAD+ diffusion (r_1726)
   deamido-NAD(+) [cytoplasm] -> deamido-NAD(+) [nucleus]
   Note: Modeling reaction required for intercellular transport, gene unknown

769. r_1726_reverse
   deamido-NAD(+) [nucleus] -> deamido-NAD(+) [cytoplasm]

770. dGDP transport (r_1737)
   dGDP [cytoplasm] -> dGDP [nucleus]
   Note: Modeling reaction required for intercellular transport, gene unknown

771. r_1737_reverse
   dGDP [nucleus] -> dGDP [cytoplasm]

772. dhnpt transport (r_1738)
   7,8-dihydroneopterin [cytoplasm] -> 7,8-dihydroneopterin [mitochondrion]
   Note: Modeling reaction required for intercellular transport, gene unknown

773. r_1738_reverse
   7,8-dihydroneopterin [mitochondrion] -> 7,8-dihydroneopterin [cytoplasm]

774. dihydrofolate transport (r_1743)
   dihydrofolic acid [cytoplasm] -> dihydrofolic acid [mitochondrion]
   Note: Modeling reaction required for intercellular transport, gene unknown

775. r_1743_reverse
   dihydrofolic acid [mitochondrion] -> dihydrofolic acid [cytoplasm]

776. dihydropteroate transport (r_1745)
   7,8-dihydropteroate [cytoplasm] -> 7,8-dihydropteroate [mitochondrion]
   Note: Modeling reaction required for intercellular transport, gene unknown

777. r_1745_reverse
   7,8-dihydropteroate [mitochondrion] -> 7,8-dihydropteroate [cytoplasm]

778. dihydroxyacetone phosphate transport (r_1746)
   dihydroxyacetone phosphate [mitochondrion] -> dihydroxyacetone phosphate [cytoplasm]
   Note: Modeling reaction required for intercellular transport, gene unknown

779. dihydroxyacetone phosphate transport, cytoplasm-ER membrane (r_3535)
   dihydroxyacetone phosphate [cytoplasm] -> dihydroxyacetone phosphate [endoplasmic reticulum membrane]
   Note: Modeling reaction required for intercellular transport, gene unknown

780. r_3535_reverse
   dihydroxyacetone phosphate [endoplasmic reticulum membrane] -> dihydroxyacetone phosphate [cytoplasm]

781. dihydroxyacetone phosphate transport, cytoplasm-lipid particle (r_3582)
   dihydroxyacetone phosphate [cytoplasm] -> dihydroxyacetone phosphate [lipid particle]
   Note: Modeling reaction required for intercellular transport, gene unknown

782. r_3582_reverse
   dihydroxyacetone phosphate [lipid particle] -> dihydroxyacetone phosphate [cytoplasm]

783. r_1746_reverse
   dihydroxyacetone phosphate [cytoplasm] -> dihydroxyacetone phosphate [mitochondrion]

784. dolichol phosphate transport (r_1748)
   dolichyl phosphate [cytoplasm] -> dolichyl phosphate [endoplasmic reticulum]
   Note: Modeling reaction required for intercellular transport, gene unknown

785. r_1748_reverse
   dolichyl phosphate [endoplasmic reticulum] -> dolichyl phosphate [cytoplasm]

786. dTTP uniport (r_1750)
   dTTP [extracellular] -> dTTP [cytoplasm]
   Note: Modeling reaction required for intercellular transport, gene unknown

787. r_1750_reverse
   dTTP [cytoplasm] -> dTTP [extracellular]

788. dUDP diffusion (r_1751)
   dUDP [cytoplasm] -> dUDP [nucleus]
   Note: Modeling reaction required for intercellular transport, gene unknown

789. r_1751_reverse
   dUDP [nucleus] -> dUDP [cytoplasm]

790. dUMP transport (r_1752)
   dUMP [cytoplasm] -> dUMP [nucleus]
   Note: Modeling reaction required for intercellular transport, gene unknown

791. r_1752_reverse
   dUMP [nucleus] -> dUMP [cytoplasm]

792. ergosta-5,6,22,24,(28)-tetraen-3beta-ol transport (r_1754)
   ergosta-5,7,22,24(28)-tetraen-3beta-ol [cytoplasm] -> ergosta-5,7,22,24(28)-tetraen-3beta-ol [endoplasmic reticulum]
   Note: Modeling reaction required for intercellular transport, gene unknown

793. r_1754_reverse
   ergosta-5,7,22,24(28)-tetraen-3beta-ol [endoplasmic reticulum] -> ergosta-5,7,22,24(28)-tetraen-3beta-ol [cytoplasm]

794. r_2139_reverse
   ergosta-5,7,22,24(28)-tetraen-3beta-ol [cytoplasm] -> ergosta-5,7,22,24(28)-tetraen-3beta-ol [extracellular]

795. ergosta-5,7,22,24(28)-tetraen-3beta-ol transport (r_2139)
   ergosta-5,7,22,24(28)-tetraen-3beta-ol [extracellular] -> ergosta-5,7,22,24(28)-tetraen-3beta-ol [cytoplasm]
   Note: Modeling reaction required for intercellular transport, gene unknown

796. ethanol transport (r_1762)
   ethanol [cytoplasm] -> ethanol [extracellular]
   Note: Modeling reaction required for intercellular transport, gene unknown

797. r_1762_reverse
   ethanol [extracellular] -> ethanol [cytoplasm]

798. ethanol transport, mitochondrial (r_1763)
   ethanol [cytoplasm] -> ethanol [mitochondrion]
   Note: Modeling reaction required for intercellular transport, gene unknown

799. r_1763_reverse
   ethanol [mitochondrion] -> ethanol [cytoplasm]

800. farnesyl diphosphate transport (r_1766)
   farnesyl diphosphate [cytoplasm] -> farnesyl diphosphate [mitochondrion]
   Note: Modeling reaction required for intercellular transport, gene unknown

801. r_1766_reverse
   farnesyl diphosphate [mitochondrion] -> farnesyl diphosphate [cytoplasm]

802. fatty acid transport (r_1770)
   decanoate [cytoplasm] -> decanoate [peroxisome]
   Note: Modeling reaction required for intercellular transport, gene unknown

803. r_1770_reverse
   decanoate [peroxisome] -> decanoate [cytoplasm]

804. r_2185_reverse
   decanoate [cytoplasm] -> decanoate [extracellular]

805. decanoate (n-C10:0) transport (r_2185)
   decanoate [extracellular] -> decanoate [cytoplasm]
   Note: Modeling reaction required for intercellular transport, gene unknown

806. fatty acid transport (r_1774)
   palmitate [cytoplasm] -> palmitate [peroxisome]
   Note: Modeling reaction required for intercellular transport, gene unknown

807. r_1774_reverse
   palmitate [peroxisome] -> palmitate [cytoplasm]

808. palmitate transport, cytoplasm-ER membrane (r_3510)
   palmitate [cytoplasm] -> palmitate [endoplasmic reticulum membrane]
   Note: Modeling reaction required for intercellular transport, gene unknown

809. r_3510_reverse
   palmitate [endoplasmic reticulum membrane] -> palmitate [cytoplasm]

810. hexadecanoate (n-C16:0) transport, cytoplasm-lipid particle (r_3571)
   palmitate [cytoplasm] -> palmitate [lipid particle]
   Note: Modeling reaction required for intercellular transport, gene unknown

811. r_3571_reverse
   palmitate [lipid particle] -> palmitate [cytoplasm]

812. r_1835_reverse
   palmitate [cytoplasm] -> palmitate [extracellular]

813. hexadecanoate (n-C16:0) transport (r_1835)
   palmitate [extracellular] -> palmitate [cytoplasm]
   Note: Modeling reaction required for intercellular transport, gene unknown

814. r_3608_reverse
   palmitate [cytoplasm] -> palmitate [cell envelope]

815. palmitate transport, cell envelope-cytoplasm (r_3608)
   palmitate [cell envelope] -> palmitate [cytoplasm]
   Note: Modeling reaction required for intercellular transport, gene unknown

816. r_3678_reverse
   palmitate [cytoplasm] -> palmitate [mitochondrial membrane]

817. palmitate transport, mitochondrial membrane-cytoplasm (r_3678)
   palmitate [mitochondrial membrane] -> palmitate [cytoplasm]
   Note: Modeling reaction required for intercellular transport, gene unknown

818. fatty acid transport (r_1775)
   palmitoleate [cytoplasm] -> palmitoleate [peroxisome]
   Note: Modeling reaction required for intercellular transport, gene unknown

819. r_1775_reverse
   palmitoleate [peroxisome] -> palmitoleate [cytoplasm]

820. palmitoleate transport, cytoplasm-ER membrane (r_3511)
   palmitoleate [cytoplasm] -> palmitoleate [endoplasmic reticulum membrane]
   Note: Modeling reaction required for intercellular transport, gene unknown

821. r_3511_reverse
   palmitoleate [endoplasmic reticulum membrane] -> palmitoleate [cytoplasm]

822. hexadecenoate (n-C16:1) transport, cytoplasm-lipid particle (r_3572)
   palmitoleate [cytoplasm] -> palmitoleate [lipid particle]
   Note: Modeling reaction required for intercellular transport, gene unknown

823. r_3572_reverse
   palmitoleate [lipid particle] -> palmitoleate [cytoplasm]

824. r_1836_reverse
   palmitoleate [cytoplasm] -> palmitoleate [extracellular]

825. hexadecenoate (n-C16:1) transport (r_1836)
   palmitoleate [extracellular] -> palmitoleate [cytoplasm]
   Note: Modeling reaction required for intercellular transport, gene unknown

826. r_3609_reverse
   palmitoleate [cytoplasm] -> palmitoleate [cell envelope]

827. palmitoleate transport, cell envelope-cytoplasm (r_3609)
   palmitoleate [cell envelope] -> palmitoleate [cytoplasm]
   Note: Modeling reaction required for intercellular transport, gene unknown

828. glucose transport, vacuolar (r_1805)
   D-glucose [cytoplasm] -> D-glucose [vacuole]
   Genes: RHTO_00074 or RHTO_00839
   Note: Included by getModelFromHomology

829. r_1805_reverse
   D-glucose [vacuole] -> D-glucose [cytoplasm]
   Genes: RHTO_00074 or RHTO_00839

830. glycerol-3-phosphate shuttle (r_1809)
   glycerol 3-phosphate [cytoplasm] -> glycerol 3-phosphate [mitochondrion]
   Note: Modeling reaction required for intercellular transport, gene unknown

831. glycerol 3-phosphate transport, mitochondrion-mitochondrial membrane (r_3958)
   glycerol 3-phosphate [mitochondrion] -> glycerol 3-phosphate [mitochondrial membrane]
   Note: Modeling reaction required for intercellular transport, gene unknown

832. r_3958_reverse
   glycerol 3-phosphate [mitochondrial membrane] -> glycerol 3-phosphate [mitochondrion]

833. r_1809_reverse
   glycerol 3-phosphate [mitochondrion] -> glycerol 3-phosphate [cytoplasm]

834. glycerol 3-phosphate transport, cytoplasm-ER membrane (r_3534)
   glycerol 3-phosphate [cytoplasm] -> glycerol 3-phosphate [endoplasmic reticulum membrane]
   Note: Modeling reaction required for intercellular transport, gene unknown

835. r_3534_reverse
   glycerol 3-phosphate [endoplasmic reticulum membrane] -> glycerol 3-phosphate [cytoplasm]

836. glycerol 3-phosphate transport, cytoplasm-lipid particle (r_3581)
   glycerol 3-phosphate [cytoplasm] -> glycerol 3-phosphate [lipid particle]
   Note: Modeling reaction required for intercellular transport, gene unknown

837. r_3581_reverse
   glycerol 3-phosphate [lipid particle] -> glycerol 3-phosphate [cytoplasm]

838. glycoaldehyde transport (r_1812)
   glycolaldehyde [cytoplasm] -> glycolaldehyde [mitochondrion]
   Note: Modeling reaction required for intercellular transport, gene unknown

839. r_1812_reverse
   glycolaldehyde [mitochondrion] -> glycolaldehyde [cytoplasm]

840. r_1813_reverse
   glycolaldehyde [cytoplasm] -> glycolaldehyde [extracellular]

841. glycoaldehyde transport (r_1813)
   glycolaldehyde [extracellular] -> glycolaldehyde [cytoplasm]
   Note: Modeling reaction required for intercellular transport, gene unknown

842. glyoxylate transport (r_1816)
   glyoxylate [cytoplasm] -> glyoxylate [extracellular]
   Note: Modeling reaction required for intercellular transport, gene unknown

843. r_1816_reverse
   glyoxylate [extracellular] -> glyoxylate [cytoplasm]

844. glyoxylate transport (r_1817)
   glyoxylate [cytoplasm] -> glyoxylate [peroxisome]
   Note: Modeling reaction required for intercellular transport, gene unknown

845. r_1817_reverse
   glyoxylate [peroxisome] -> glyoxylate [cytoplasm]

846. hexacosanoyl-CoA transport (r_1833)
   hexacosanoyl-CoA [cytoplasm] -> hexacosanoyl-CoA [endoplasmic reticulum]
   Note: Modeling reaction required for intercellular transport, gene unknown

847. r_1833_reverse
   hexacosanoyl-CoA [endoplasmic reticulum] -> hexacosanoyl-CoA [cytoplasm]

848. hexacosanoyl-CoA transport, cytoplasm-ER membrane (r_3524)
   hexacosanoyl-CoA [cytoplasm] -> hexacosanoyl-CoA [endoplasmic reticulum membrane]
   Note: Modeling reaction required for intercellular transport, gene unknown

849. r_3524_reverse
   hexacosanoyl-CoA [endoplasmic reticulum membrane] -> hexacosanoyl-CoA [cytoplasm]

850. r_3600_reverse
   hexacosanoyl-CoA [cytoplasm] -> hexacosanoyl-CoA [lipid particle]

851. hexacosanoyl-CoA transport, lipid particle-cytoplasm (r_3600)
   hexacosanoyl-CoA [lipid particle] -> hexacosanoyl-CoA [cytoplasm]
   Note: Modeling reaction required for intercellular transport, gene unknown

852. r_3615_reverse
   hexacosanoyl-CoA [cytoplasm] -> hexacosanoyl-CoA [cell envelope]

853. hexacosanoyl-CoA transport, cell envelope-cytoplasm (r_3615)
   hexacosanoyl-CoA [cell envelope] -> hexacosanoyl-CoA [cytoplasm]
   Note: Modeling reaction required for intercellular transport, gene unknown

854. hydroxymethylglutaryl-CoA transport (r_1840)
   3-hydroxy-3-methylglutaryl-CoA [cytoplasm] -> 3-hydroxy-3-methylglutaryl-CoA [mitochondrion]
   Note: Modeling reaction required for intercellular transport, gene unknown

855. r_1840_reverse
   3-hydroxy-3-methylglutaryl-CoA [mitochondrion] -> 3-hydroxy-3-methylglutaryl-CoA [cytoplasm]

856. hypoxanthine transport (r_1842)
   hypoxanthine [extracellular] -> hypoxanthine [cytoplasm]
   Note: Modeling reaction required for intercellular transport, gene unknown